Pathway: Metabolic pathways - Chitinophaga sp. XS-30 (part 4 of 7)
KEGG pathway chit01100
Organism: Chitinophaga sp. XS-30 (Prokaryotes > Bacteria > Bacteroidota > Chitinophaga)
Projected from a reference pathway through KEGG orthologs, so not all of it need apply to this organism.

[Thiamine biosynthesis, prokaryotes, AIR (+ DXP/tyrosine) => TMP/TPP (module M00127, partly present)]
6) New starting compound: Aminoimidazole ribotide <=> 4-Amino-2-methyl-5-(phosphooxymethyl)pyrimidine. Aminoimidazole ribotide + S-Adenosyl-L-methionine <=> 4-Amino-2-methyl-5-(phosphooxymethyl)pyrimidine + 5'-Deoxyadenosine + L-Methionine + Formate + CO (R03472, EC 4.1.99.17). Catalysed by phosphomethylpyrimidine synthase: thiC (FW415_03950).
7) 4-Amino-2-methyl-5-(phosphooxymethyl)pyrimidine <=> 4-Amino-5-hydroxymethyl-2-methylpyrimidine diphosphate. ATP + 4-Amino-2-methyl-5-(phosphooxymethyl)pyrimidine <=> ADP + 4-Amino-5-hydroxymethyl-2-methylpyrimidine diphosphate (R04509, EC 2.7.4.7). Catalysed by hydroxymethylpyrimidine/phosphomethylpyrimidine kinase: FW415_03960.
8) 4-Amino-5-hydroxymethyl-2-methylpyrimidine diphosphate + 2-(2-Carboxy-4-methylthiazol-5-yl)ethyl phosphate <=> Thiamin monophosphate. 4-Amino-5-hydroxymethyl-2-methylpyrimidine diphosphate + 2-(2-Carboxy-4-methylthiazol-5-yl)ethyl phosphate <=> Thiamin monophosphate + Diphosphate + CO2 (R10712, EC 2.5.1.3). Catalysed by thiamine-phosphate pyrophosphorylase: FW415_03955, FW415_03965.
9) Thiamin monophosphate <=> Thiamin diphosphate. ATP + Thiamin monophosphate <=> ADP + Thiamin diphosphate (R00617, EC 2.7.4.16). Catalysed by thiamine-monophosphate kinase: thiL (FW415_02635).

[De novo pyrimidine biosynthesis, glutamine (+ PRPP) => UMP (module M00051, partly present)]
1) L-Glutamine <=> Carbamoyl phosphate. 2 ATP + L-Glutamine + HCO3- + H2O <=> 2 ADP + Orthophosphate + L-Glutamate + Carbamoyl phosphate (R00575, EC 6.3.5.5). Catalysed by carbamoyl-phosphate synthase large subunit: carB (FW415_05085); carbamoyl-phosphate synthase small subunit: carA (FW415_22505).
2) Carbamoyl phosphate <=> N-Carbamoyl-L-aspartate. Carbamoyl phosphate + L-Aspartate <=> Orthophosphate + N-Carbamoyl-L-aspartate (R01397, EC 2.1.3.2). Catalysed by aspartate carbamoyltransferase catalytic subunit: FW415_16470.
3) N-Carbamoyl-L-aspartate <=> (S)-Dihydroorotate. (S)-Dihydroorotate + H2O <=> N-Carbamoyl-L-aspartate (R01993, EC 3.5.2.3). Catalysed by dihydroorotase: FW415_00960, FW415_18565.
4) (S)-Dihydroorotate <=> Orotate. (S)-Dihydroorotate + Quinone <=> Orotate + Hydroquinone (R01868, EC 1.3.5.2). Catalysed by dihydroorotate dehydrogenase: FW415_24515.
5) Orotate + 5-Phospho-alpha-D-ribose 1-diphosphate <=> Orotidine 5'-phosphate. Orotidine 5'-phosphate + Diphosphate <=> Orotate + 5-Phospho-alpha-D-ribose 1-diphosphate (R01870, EC 2.4.2.10). Catalysed by orotate phosphoribosyltransferase: FW415_12930.
6) Orotidine 5'-phosphate <=> UMP. Orotidine 5'-phosphate <=> UMP + CO2 (R00965, EC 4.1.1.23). Catalysed by orotidine-5'-phosphate decarboxylase: pyrF (FW415_12005).

[Arginine biosynthesis, glutamate => acetylcitrulline => arginine (module M00845, partly present)]
1) L-Glutamate <=> N-Acetyl-L-glutamate. Reaction R00259. No gene is listed for this step.
2) N-Acetyl-L-glutamate <=> N-Acetyl-L-glutamate 5-phosphate. ATP + N-Acetyl-L-glutamate <=> ADP + N-Acetyl-L-glutamate 5-phosphate (R02649, EC 2.7.2.8). Catalysed by acetylglutamate kinase: argB (FW415_09235).
3) N-Acetyl-L-glutamate 5-phosphate <=> N-Acetyl-L-glutamate 5-semialdehyde. N-Acetyl-L-glutamate 5-semialdehyde + Orthophosphate + NADP+ <=> N-Acetyl-L-glutamate 5-phosphate + NADPH + H+ (R03443, EC 1.2.1.38). Catalysed by N-acetyl-gamma-glutamyl-phosphate reductase: FW415_09220.
4) N-Acetyl-L-glutamate 5-semialdehyde <=> N-Acetylornithine. N-Acetylornithine + 2-Oxoglutarate <=> N-Acetyl-L-glutamate 5-semialdehyde + L-Glutamate (R02283, EC 2.6.1.11). Catalysed by acetylornithine/N-succinyldiaminopimelate aminotransferase: FW415_09225.
5) N-Acetylornithine + Carbamoyl phosphate <=> N-Acetyl-L-citrulline. Reaction R07245. No gene is listed for this step.
6) N-Acetyl-L-citrulline <=> L-Citrulline. N-Acetyl-L-citrulline + H2O <=> Acetate + L-Citrulline (R09107, EC 3.5.1.16). Catalysed by acetylornithine deacetylase: FW415_09240.
7) L-Citrulline + L-Aspartate <=> N-(L-Arginino)succinate. ATP + L-Citrulline + L-Aspartate <=> AMP + Diphosphate + N-(L-Arginino)succinate (R01954, EC 6.3.4.5). Catalysed by argininosuccinate synthase: argG (FW415_09215).
8) N-(L-Arginino)succinate <=> L-Arginine + Fumarate. N-(L-Arginino)succinate <=> Fumarate + L-Arginine (R01086, EC 4.3.2.1). Catalysed by argininosuccinate lyase: argH (FW415_09250).

[PreQ1 biosynthesis, GTP => 7-Aminomethyl-7-deazaguanine (module M00988, partly present)]
1) GTP <=> Formamidopyrimidine nucleoside triphosphate. Reaction R00428 (folE), as in step 1 of module M00126.
2) Formamidopyrimidine nucleoside triphosphate <=> 2,5-Diaminopyrimidine nucleoside triphosphate. Reaction R05046 (folE), as in step 2 of module M00126.
3) 2,5-Diaminopyrimidine nucleoside triphosphate <=> 2,5-Diamino-6-(5'-triphosphoryl-3',4'-trihydroxy-2'-oxopentyl)-amino-4-oxopyrimidine. Reaction R05048 (folE), as in step 3 of module M00126.
4) 2,5-Diamino-6-(5'-triphosphoryl-3',4'-trihydroxy-2'-oxopentyl)-amino-4-oxopyrimidine <=> 7,8-Dihydroneopterin 3'-triphosphate. Reaction R04639 (folE), as in step 4 of module M00126.
5) 7,8-Dihydroneopterin 3'-triphosphate <=> 6-Carboxy-5,6,7,8-tetrahydropterin. 7,8-Dihydroneopterin 3'-triphosphate + H2O <=> 6-Carboxy-5,6,7,8-tetrahydropterin + Acetaldehyde + Triphosphate (R09959, EC 4.1.2.50). Catalysed by 6-pyruvoyltetrahydropterin/6-carboxytetrahydropterin synthase: FW415_15950, FW415_23875.
6) 6-Carboxy-5,6,7,8-tetrahydropterin <=> 7-Carboxy-7-carbaguanine. 6-Carboxy-5,6,7,8-tetrahydropterin <=> 7-Carboxy-7-carbaguanine + Ammonia (R10002, EC 4.3.99.3). Catalysed by 7-carboxy-7-deazaguanine synthase: FW415_23755.
7) 7-Carboxy-7-carbaguanine <=> 7-Cyano-7-carbaguanine. Reaction R09978. No gene is listed for this step.
8) 7-Cyano-7-carbaguanine <=> 7-Aminomethyl-7-carbaguanine. Reaction R07605. No gene is listed for this step.

[Shikimate pathway, phosphoenolpyruvate + erythrose-4P => chorismate (module M00022, partly present)]
1) Phosphoenolpyruvate + D-Erythrose 4-phosphate <=> 2-Dehydro-3-deoxy-D-arabino-heptonate 7-phosphate. Reaction R01826. No gene is listed for this step.
2) 2-Dehydro-3-deoxy-D-arabino-heptonate 7-phosphate <=> 3-Dehydroquinate. 2-Dehydro-3-deoxy-D-arabino-heptonate 7-phosphate <=> 3-Dehydroquinate + Orthophosphate (R03083, EC 4.2.3.4). Catalysed by 3-dehydroquinate synthase: aroB (FW415_21730), FW415_24690.
3) 3-Dehydroquinate <=> 3-Dehydroshikimate. 3-Dehydroquinate <=> 3-Dehydroshikimate + H2O (R03084, EC 4.2.1.10). Catalysed by 3-dehydroquinate dehydratase II: aroQ (FW415_21870).
4) 3-Dehydroshikimate <=> Shikimate. Reaction R02413. No gene is listed for this step.
5) Shikimate <=> Shikimate 3-phosphate. ATP + Shikimate <=> ADP + Shikimate 3-phosphate (R02412, EC 2.7.1.71). Catalysed by shikimate kinase: FW415_12640.
6) Shikimate 3-phosphate <=> 5-O-(1-Carboxyvinyl)-3-phosphoshikimate. Phosphoenolpyruvate + Shikimate 3-phosphate <=> Orthophosphate + 5-O-(1-Carboxyvinyl)-3-phosphoshikimate (R03460, EC 2.5.1.19). Catalysed by 3-phosphoshikimate 1-carboxyvinyltransferase: aroA (FW415_21725).
7) 5-O-(1-Carboxyvinyl)-3-phosphoshikimate <=> Chorismate. 5-O-(1-Carboxyvinyl)-3-phosphoshikimate <=> Chorismate + Orthophosphate (R01714, EC 4.2.3.5). Catalysed by chorismate synthase: FW415_21720.

[Formaldehyde assimilation, serine pathway (module M00346, partly present)]
1) Glycine <=> L-Serine. 5,10-Methylenetetrahydrofolate + Glycine + H2O <=> Tetrahydrofolate + L-Serine (R00945, EC 2.1.2.1). Catalysed by glycine hydroxymethyltransferase: FW415_24835.
2) L-Serine <=> Hydroxypyruvate. Reaction R00588. No gene is listed for this step.
3) Hydroxypyruvate <=> D-Glycerate. Reaction R01388. No gene is listed for this step.
4) D-Glycerate <=> 2-Phospho-D-glycerate. D-Glycerate + ATP <=> 2-Phospho-D-glycerate + ADP (R08572, EC 2.7.1.165). Catalysed by glycerate 2-kinase: FW415_08030.
5) 2-Phospho-D-glycerate <=> Phosphoenolpyruvate. Reaction R00658 (FW415_07145), as in step 9 of module M00001.
6) Phosphoenolpyruvate <=> Oxaloacetate. Reaction R00345 (FW415_11650), as in step 3 of module M00173.
7) Oxaloacetate <=> (S)-Malate. Reaction R00342 (mdh), as in step 10 of module M00009.
8) (S)-Malate <=> L-Malyl-CoA. Reaction R01256. No gene is listed for this step.
9) L-Malyl-CoA <=> Glyoxylate. Reaction R00473. No gene is listed for this step.
10) Glyoxylate <=> Glycine. Reaction R00588. No gene is listed for this step.

[Pyrimidine deoxyribonucleotide biosynthesis, UDP => dTTP (module M00938, partly present)]
1) UDP <=> dUDP. Reaction R02018 (FW415_05820, FW415_09525, FW415_09530), as in step 7 of module M00053.
2) dUDP <=> dUTP. Reaction R02331 (FW415_16390), as in step 8 of module M00053.
3) dUTP <=> dUMP. dUTP + H2O <=> dUMP + Diphosphate (R02100, EC 3.6.1.23). Catalysed by dUTP diphosphatase: FW415_07185.
4) dUMP <=> dTMP. dUMP + 5,10-Methylenetetrahydrofolate <=> Dihydrofolate + dTMP (R02101, EC 2.1.1.45). Catalysed by thymidylate synthase: FW415_10365.
5) dTMP <=> dTDP. Reaction R02094. No gene is listed for this step.
6) dTDP <=> dTTP. ATP + dTDP <=> ADP + dTTP (R02093, EC 2.7.4.6). Catalysed by nucleoside-diphosphate kinase: FW415_16390.

[NAD biosynthesis, tryptophan => quinolinate => NAD (module M00912, partly present)]
1) L-Tryptophan <=> L-Formylkynurenine. L-Tryptophan + Oxygen <=> L-Formylkynurenine (R00678, EC 1.13.11.11). Catalysed by tryptophan 2,3-dioxygenase: FW415_02700.
2) L-Formylkynurenine <=> L-Kynurenine. Reaction R01959. No gene is listed for this step.
3) L-Kynurenine <=> 3-Hydroxy-L-kynurenine. Reaction R01960. No gene is listed for this step.
4) 3-Hydroxy-L-kynurenine <=> 3-Hydroxyanthranilate. 3-Hydroxy-L-kynurenine + H2O <=> 3-Hydroxyanthranilate + L-Alanine (R02668, EC 3.7.1.3). Catalysed by kynureninase: kynU (FW415_19300).
5) 3-Hydroxyanthranilate <=> 2-Amino-3-carboxymuconate semialdehyde. Reaction R02665. No gene is listed for this step.
6) 2-Amino-3-carboxymuconate semialdehyde <=> Quinolinate. Quinolinate + H2O <=> 2-Amino-3-carboxymuconate semialdehyde (R04293). Non-enzymatic.
7) Quinolinate <=> Nicotinate D-ribonucleotide. Reaction R03348 (nadC), as in step 3 of module M00115.
8) Nicotinate D-ribonucleotide <=> Deamino-NAD+. Reaction R03005 (FW415_04205), as in step 4 of module M00115.
9) Deamino-NAD+ <=> NAD+. Reaction R00257 (FW415_06400), as in step 5 of module M00115.

[Glucuronate degradation, glucuronate => pyruvate + glyceraldehyde-3P (module M00061, partly present)]
1) D-Glucuronate <=> D-Fructuronate (R01482, EC 5.3.1.12). Catalysed by glucuronate isomerase: uxaC.
2) D-Fructuronate <=> D-Mannonate. Reaction R02454. No gene is listed for this step.
3) D-Mannonate <=> 2-Dehydro-3-deoxy-D-gluconate. D-Mannonate <=> 2-Dehydro-3-deoxy-D-gluconate + H2O (R05606, EC 4.2.1.8). Catalysed by mannonate dehydratase: uxuA (FW415_08025), uxuA (FW415_08890).
4) 2-Dehydro-3-deoxy-D-gluconate <=> 2-Dehydro-3-deoxy-6-phospho-D-gluconate. Reaction R01541 (FW415_08320), as in step 4 of module M00631.
5) 2-Dehydro-3-deoxy-6-phospho-D-gluconate <=> Pyruvate + D-Glyceraldehyde 3-phosphate. Reaction R05605 (eda, FW415_16940), as in step 5 of module M00631.

[Pantothenate biosynthesis, valine/L-aspartate => pantothenate (module M00119, partly present)]
1) L-Valine <=> 3-Methyl-2-oxobutanoic acid. Reaction R01214 (FW415_11355, FW415_22730, FW415_23910), as in step 5 of module M00019.
2) 3-Methyl-2-oxobutanoic acid <=> 2-Dehydropantoate. 5,10-Methylenetetrahydrofolate + 3-Methyl-2-oxobutanoic acid + H2O <=> Tetrahydrofolate + 2-Dehydropantoate (R01226, EC 2.1.2.11). Catalysed by 3-methyl-2-oxobutanoate hydroxymethyltransferase: panB (FW415_17685).
3) 2-Dehydropantoate <=> (R)-Pantoate. Reaction R02472. No gene is listed for this step.
4) New starting compound: L-Aspartate <=> beta-Alanine. L-Aspartate <=> beta-Alanine + CO2 (R00489, EC 4.1.1.11). Catalysed by aspartate 1-decarboxylase: FW415_17665.
5) (R)-Pantoate + beta-Alanine <=> Pantothenate. ATP + (R)-Pantoate + beta-Alanine <=> AMP + Diphosphate + Pantothenate (R02473, EC 6.3.2.1). Catalysed by pantoate--beta-alanine ligase: FW415_17660.

[Galactonate degradation, De Ley-Doudoroff pathway, galactonate => glycerate-3P (module M00552, partly present)]
1) D-Galactonate <=> 2-Dehydro-3-deoxy-D-galactonate. D-Galactonate <=> 2-Dehydro-3-deoxy-D-galactonate + H2O (R03033, EC 4.2.1.6). Catalysed by galactonate dehydratase: dgoD (FW415_16945).
2) 2-Dehydro-3-deoxy-D-galactonate <=> 2-Dehydro-3-deoxy-6-phospho-D-galactonate. ATP + 2-Dehydro-3-deoxy-D-galactonate <=> ADP + 2-Dehydro-3-deoxy-6-phospho-D-galactonate (R03387, EC 2.7.1.58). Catalysed by 2-dehydro-3-deoxygalactonokinase: FW415_16955.
3) 2-Dehydro-3-deoxy-6-phospho-D-galactonate <=> D-Glyceraldehyde 3-phosphate. Reaction R01064. No gene is listed for this step.
4) D-Glyceraldehyde 3-phosphate <=> 3-Phospho-D-glyceroyl phosphate. Reaction R01061 (gap), as in step 6 of module M00001.
5) 3-Phospho-D-glyceroyl phosphate <=> 3-Phospho-D-glycerate. Reaction R01512 (FW415_24300), as in step 7 of module M00001.

[Molybdenum cofactor biosynthesis, GTP => molybdenum cofactor (module M00880, partly present)]
1) GTP <=> (8S)-3',8-Cyclo-7,8-dihydroguanosine 5'-triphosphate. GTP + S-Adenosyl-L-methionine + Reduced acceptor <=> (8S)-3',8-Cyclo-7,8-dihydroguanosine 5'-triphosphate + 5'-Deoxyadenosine + L-Methionine + Acceptor (R09394, EC 4.1.99.22). Catalysed by GTP 3',8-cyclase: moaA (FW415_08495).
2) (8S)-3',8-Cyclo-7,8-dihydroguanosine 5'-triphosphate <=> Precursor Z. (8S)-3',8-Cyclo-7,8-dihydroguanosine 5'-triphosphate + H2O <=> Precursor Z + Diphosphate (R11372, EC 4.6.1.17). Catalysed by cyclic pyranopterin monophosphate synthase: moaC (FW415_08470).
3) Precursor Z <=> Molybdopterin. Precursor Z + 2 Thiocarboxy-[sulfur-carrier protein] <=> Molybdopterin + 2 Sulfur-carrier protein (R09395, EC 2.8.1.12). Catalysed by molybdopterin synthase catalytic subunit: FW415_08480.
4) Molybdopterin <=> Adenylated molybdopterin. Reaction R09726. No gene is listed for this step.
5) Adenylated molybdopterin <=> Molybdoenzyme molybdenum cofactor. Adenylated molybdopterin + Molybdate <=> Molybdoenzyme molybdenum cofactor + AMP + H2O (R09735, EC 2.10.1.1). Catalysed by molybdopterin molybdotransferase: FW415_08465, FW415_18190.

[UDP-MurNAc biosynthesis, Fru-6P => UDP-MurNAc (module M00995, partly present)]
1) D-Fructose 6-phosphate <=> D-Glucosamine 6-phosphate. L-Glutamine + D-Fructose 6-phosphate <=> L-Glutamate + D-Glucosamine 6-phosphate (R00768, EC 2.6.1.16). Catalysed by glutamine---fructose-6-phosphate transaminase (isomerizing): glmS (FW415_09780).
2) D-Glucosamine 6-phosphate <=> alpha-D-Glucosamine 1-phosphate. Reaction R02060. No gene is listed for this step.
3) alpha-D-Glucosamine 1-phosphate <=> N-Acetyl-alpha-D-glucosamine 1-phosphate. Reaction R05332. No gene is listed for this step.
4) N-Acetyl-alpha-D-glucosamine 1-phosphate <=> UDP-N-acetyl-alpha-D-glucosamine. Reaction R00416. No gene is listed for this step.
5) UDP-N-acetyl-alpha-D-glucosamine <=> UDP-N-acetyl-3-(1-carboxyvinyl)-D-glucosamine. Phosphoenolpyruvate + UDP-N-acetyl-alpha-D-glucosamine <=> UDP-N-acetyl-3-(1-carboxyvinyl)-D-glucosamine + Orthophosphate (R00660, EC 2.5.1.7). Catalysed by UDP-N-acetylglucosamine 1-carboxyvinyltransferase: murA (FW415_02685).
6) UDP-N-acetyl-3-(1-carboxyvinyl)-D-glucosamine <=> UDP-N-acetylmuramate. UDP-N-acetylmuramate + NAD+ <=> UDP-N-acetyl-3-(1-carboxyvinyl)-D-glucosamine + NADH + H+ (R03191, EC 1.3.1.98). Catalysed by UDP-N-acetylmuramate dehydrogenase: murB (FW415_09135). Alternatively: UDP-N-acetylmuramate + NADP+ <=> UDP-N-acetyl-3-(1-carboxyvinyl)-D-glucosamine + NADPH + H+ (R03192, EC 1.3.1.98). Catalysed by UDP-N-acetylmuramate dehydrogenase: murB.

[Phenylalanine biosynthesis, chorismate => phenylpyruvate => phenylalanine (module M00024, partly present)]
1) Chorismate <=> Prephenate (R01715, EC 5.4.99.5). Catalysed by chorismate mutase: FW415_21735.
2) Prephenate <=> Phenylpyruvate. Prephenate <=> Phenylpyruvate + H2O + CO2 (R01373, EC 4.2.1.51). Catalysed by prephenate dehydratase: FW415_21750.
3) Phenylpyruvate <=> L-Phenylalanine. L-Phenylalanine + 2-Oxoglutarate <=> Phenylpyruvate + L-Glutamate (R00694, EC 2.6.1.1, 2.6.1.9). Catalysed by aspartate aminotransferase: FW415_03920, FW415_12800, FW415_22500; histidinol-phosphate aminotransferase: hisC.

[Tyrosine biosynthesis, chorismate => HPP => tyrosine (module M00025, partly present)]
1) Chorismate <=> Prephenate. Reaction R01715 (FW415_21735), as in step 1 of module M00024.
2) Prephenate <=> 3-(4-Hydroxyphenyl)pyruvate. Prephenate + NAD+ <=> 3-(4-Hydroxyphenyl)pyruvate + CO2 + NADH + H+ (R01728, EC 1.3.1.12). Catalysed by prephenate dehydrogenase: FW415_21740.
3) 3-(4-Hydroxyphenyl)pyruvate <=> L-Tyrosine. L-Tyrosine + 2-Oxoglutarate <=> 3-(4-Hydroxyphenyl)pyruvate + L-Glutamate (R00734, EC 2.6.1.1, 2.6.1.9). Catalysed by aspartate aminotransferase: FW415_03920, FW415_12800, FW415_22500; histidinol-phosphate aminotransferase: hisC.

[Coenzyme M biosynthesis (module M00358, partly present)]
1) Phosphoenolpyruvate <=> (2R)-O-Phospho-3-sulfolactate. (2R)-O-Phospho-3-sulfolactate <=> Sulfite + Phosphoenolpyruvate (R07476, EC 4.4.1.19). Catalysed by phosphosulfolactate synthase: FW415_17205, FW415_22305.
2) (2R)-O-Phospho-3-sulfolactate <=> (2R)-3-Sulfolactate. (2R)-O-Phospho-3-sulfolactate + H2O <=> (2R)-3-Sulfolactate + Orthophosphate (R05789, EC 3.1.3.71). Catalysed by 2-phosphosulfolactate phosphatase: FW415_04090.
3) (2R)-3-Sulfolactate <=> 3-Sulfopyruvate. (2R)-3-Sulfolactate + NAD+ <=> 3-Sulfopyruvate + NADH + H+ (R07136, EC 1.1.1.337, 1.1.1.37). Catalysed by malate dehydrogenase: mdh; L-2-hydroxycarboxylate dehydrogenase (NAD+): FW415_08115.
4) 3-Sulfopyruvate <=> Sulfoacetaldehyde. Reaction R05774. No gene is listed for this step.
5) Sulfoacetaldehyde <=> Coenzyme M. Reaction R09153. No gene is listed for this step.

[C1-unit interconversion, prokaryotes (module M00140, partly present)]
1) Tetrahydrofolate <=> 5,10-Methylenetetrahydrofolate. Reaction R00945 (FW415_24835), as in step 1 of module M00346.
2) 5,10-Methylenetetrahydrofolate <=> 5,10-Methenyltetrahydrofolate. 5,10-Methylenetetrahydrofolate + NADP+ <=> 5,10-Methenyltetrahydrofolate + NADPH (R01220, EC 1.5.1.5). Catalysed by methylenetetrahydrofolate dehydrogenase (NADP+) / methenyltetrahydrofolate cyclohydrolase: folD (FW415_23750).
3) 5,10-Methenyltetrahydrofolate <=> 10-Formyltetrahydrofolate. 5,10-Methenyltetrahydrofolate + H2O <=> 10-Formyltetrahydrofolate + H+ (R01655, EC 3.5.4.9). Catalysed by methylenetetrahydrofolate dehydrogenase (NADP+) / methenyltetrahydrofolate cyclohydrolase: folD.
4) 10-Formyltetrahydrofolate <=> Tetrahydrofolate. Reaction R00943. No gene is listed for this step.

[Propanoyl-CoA metabolism, propanoyl-CoA => succinyl-CoA (module M00741, partly present)]
1) Propanoyl-CoA <=> (S)-Methylmalonyl-CoA. ATP + Propanoyl-CoA + HCO3- <=> ADP + Orthophosphate + (S)-Methylmalonyl-CoA (R01859, EC 6.4.1.3). Catalysed by propionyl-CoA carboxylase beta subunit: FW415_11485.
2) (S)-Methylmalonyl-CoA <=> (R)-Methylmalonyl-CoA. (R)-Methylmalonyl-CoA <=> (S)-Methylmalonyl-CoA (R02765, EC 5.1.99.1). Catalysed by methylmalonyl-CoA/ethylmalonyl-CoA epimerase: mce (FW415_06355).
3) (R)-Methylmalonyl-CoA <=> Succinyl-CoA (R00833, EC 5.4.99.2). Catalysed by methylmalonyl-CoA mutase, N-terminal domain: FW415_12720; methylmalonyl-CoA mutase, C-terminal domain: FW415_06295.

[Assimilatory sulfate reduction, sulfate => H2S (module M00176, partly present)]
1) Sulfate <=> Adenylyl sulfate. ATP + Sulfate <=> Diphosphate + Adenylyl sulfate (R00529, EC 2.7.7.4). Catalysed by sulfate adenylyltransferase subunit 1: FW415_09885; sulfate adenylyltransferase subunit 2: FW415_09890.
2) Adenylyl sulfate <=> 3'-Phosphoadenylyl sulfate. Reaction R00509. No gene is listed for this step.
3) 3'-Phosphoadenylyl sulfate <=> Sulfite. Thioredoxin + 3'-Phosphoadenylyl sulfate <=> Thioredoxin disulfide + Sulfite + Adenosine 3',5'-bisphosphate (R02021, EC 1.8.4.8). Catalysed by phosphoadenosine phosphosulfate reductase: FW415_09895.
4) Sulfite <=> Hydrogen sulfide. Hydrogen sulfide + 6 Oxidized ferredoxin + 3 H2O <=> Sulfite + 6 Reduced ferredoxin + 6 H+ (R00859, EC 1.8.7.1). Catalysed by sulfite reductase (ferredoxin): FW415_08790.

[Galactose degradation, Leloir pathway, galactose => alpha-D-glucose-1P (module M00632, partly present)]
1) D-Galactose <=> alpha-D-Galactose (R10619, EC 5.1.3.3). Catalysed by aldose 1-epimerase: FW415_20235, FW415_21780.
2) alpha-D-Galactose <=> alpha-D-Galactose 1-phosphate. ATP + alpha-D-Galactose <=> ADP + alpha-D-Galactose 1-phosphate (R01092, EC 2.7.1.6). Catalysed by galactokinase: galK (FW415_09200).
3) alpha-D-Galactose 1-phosphate + UDP-glucose <=> UDP-alpha-D-galactose + D-Glucose 1-phosphate. Reaction R00955. No gene is listed for this step.
4) UDP-alpha-D-galactose <=> UDP-glucose. UDP-glucose <=> UDP-alpha-D-galactose (R00291, EC 5.1.3.2). Catalysed by UDP-glucose 4-epimerase: galE (FW415_06515).

[Hydroxyproline degradation, trans-4-hydroxy-L-proline => 2-oxoglutarate (module M00948, partly present)]
1) Hydroxyproline <=> cis-4-Hydroxy-D-proline (R03296, EC 5.1.1.8). Catalysed by 4-hydroxyproline epimerase: FW415_20285.
2) cis-4-Hydroxy-D-proline <=> 1-Pyrroline-4-hydroxy-2-carboxylate. Reaction R11428. No gene is listed for this step.
3) 1-Pyrroline-4-hydroxy-2-carboxylate <=> 2,5-Dioxopentanoate. 1-Pyrroline-4-hydroxy-2-carboxylate + H2O <=> 2,5-Dioxopentanoate + Ammonia (R02280, EC 3.5.4.22). Catalysed by 1-pyrroline-4-hydroxy-2-carboxylate deaminase: FW415_20295.
4) 2,5-Dioxopentanoate <=> 2-Oxoglutarate. 2,5-Dioxopentanoate + NADP+ + H2O <=> 2-Oxoglutarate + NADPH + H+ (R00264, EC 1.2.1.26, 1.2.1.3). Catalysed by aldehyde dehydrogenase (NAD+): FW415_05460; 2,5-dioxopentanoate dehydrogenase: FW415_20290.

[Guanine ribonucleotide degradation, GMP => Urate (module M00959, partly present)]
1) GMP <=> Guanosine. GMP + H2O <=> Guanosine + Orthophosphate (R01227, EC 3.1.3.5). Catalysed by 5'/3'-nucleotidase: surE (FW415_07385).
2) Guanosine <=> Guanine. Guanosine + Orthophosphate <=> Guanine + alpha-D-Ribose 1-phosphate (R02147, EC 2.4.2.1). Catalysed by purine-nucleoside phosphorylase: FW415_08945, FW415_24570.
3) Guanine <=> Xanthine. Guanine + H2O <=> Xanthine + Ammonia (R01676, EC 3.5.4.3). Catalysed by guanine deaminase: FW415_19020.
4) Xanthine <=> Urate. Reaction R02103 or R02107. No gene is listed for this step.

[Thiamine salvage pathway, HMP/HET => TMP (module M00899, partly present)]
1) 5-(2-Hydroxyethyl)-4-methylthiazole <=> 4-Methyl-5-(2-phosphooxyethyl)thiazole. Reaction R04448. No gene is listed for this step.
2) New starting compound: 4-Amino-5-hydroxymethyl-2-methylpyrimidine <=> 4-Amino-2-methyl-5-(phosphooxymethyl)pyrimidine. ATP + 4-Amino-5-hydroxymethyl-2-methylpyrimidine <=> ADP + 4-Amino-2-methyl-5-(phosphooxymethyl)pyrimidine (R03471, EC 2.7.1.49). Catalysed by hydroxymethylpyrimidine/phosphomethylpyrimidine kinase: FW415_03960.
3) 4-Amino-2-methyl-5-(phosphooxymethyl)pyrimidine <=> 4-Amino-5-hydroxymethyl-2-methylpyrimidine diphosphate. Reaction R04509 (FW415_03960), as in step 7 of module M00127.
4) 4-Amino-5-hydroxymethyl-2-methylpyrimidine diphosphate + 4-Methyl-5-(2-phosphooxyethyl)thiazole <=> Thiamin monophosphate. 4-Amino-5-hydroxymethyl-2-methylpyrimidine diphosphate + 4-Methyl-5-(2-phosphooxyethyl)thiazole <=> Diphosphate + Thiamin monophosphate (R03223, EC 2.5.1.3). Catalysed by thiamine-phosphate pyrophosphorylase: FW415_03955, FW415_03965.

[Serine biosynthesis, glycerate-3P => serine (module M00020, partly present)]
1) 3-Phospho-D-glycerate <=> 3-Phosphonooxypyruvate. 3-Phospho-D-glycerate + NAD+ <=> 3-Phosphonooxypyruvate + NADH + H+ (R01513, EC 1.1.1.95). Catalysed by D-3-phosphoglycerate dehydrogenase / 2-oxoglutarate reductase: FW415_06675, FW415_11705, FW415_15175, serA (FW415_15835).
2) 3-Phosphonooxypyruvate <=> O-Phospho-L-serine. O-Phospho-L-serine + 2-Oxoglutarate <=> 3-Phosphonooxypyruvate + L-Glutamate (R04173, EC 2.6.1.52). Catalysed by phosphoserine aminotransferase: serC (FW415_06990).
3) O-Phospho-L-serine <=> L-Serine. Reaction R00582. No gene is listed for this step.

[Polyamine biosynthesis, arginine => agmatine => putrescine => spermidine (module M00133, partly present)]
1) L-Arginine <=> Agmatine. L-Arginine <=> Agmatine + CO2 (R00566, EC 4.1.1.19). Catalysed by arginine decarboxylase: FW415_12950.
2) Agmatine <=> Putrescine. Agmatine + H2O <=> Putrescine + Urea (R01157, EC 3.5.3.11). Catalysed by agmatinase: FW415_18745.
3) New starting compound: S-Adenosyl-L-methionine <=> S-Adenosylmethioninamine. Reaction R00178. No gene is listed for this step.
4) S-Adenosylmethioninamine + Putrescine <=> Spermidine. Reaction R01920. No gene is listed for this step.

[Assimilatory nitrate reduction, nitrate => ammonia (module M00531, partly present)]
1) Nitrate <=> Nitrite. Nitrite + H2O + 2 Oxidized ferredoxin <=> Nitrate + 2 Reduced ferredoxin (R00791, EC 1.7.7.2). Catalysed by ferredoxin-nitrate reductase: FW415_08455.
2) Nitrite <=> Ammonia. Ammonia + 3 NAD+ + 2 H2O <=> Nitrite + 3 NADH + 3 H+ (R00787, EC 1.7.1.15). Catalysed by nitrite reductase (NADH) large subunit: nirB (FW415_08435); nitrite reductase (NADH) small subunit: nirD (FW415_08440).

[Glycogen degradation, glycogen => glucose-6P (module M00855, partly present)]
1) Starch <=> D-Glucose 1-phosphate. Starch + Orthophosphate <=> Amylose + D-Glucose 1-phosphate (R02111, EC 2.4.1.1). Catalysed by 4-alpha-glucanotransferase: FW415_10460; glycogen phosphorylase/synthase: glgP.
2) D-Glucose 1-phosphate <=> D-Glucose 6-phosphate (R08639, EC 5.4.2.2). Catalysed by phosphoglucomutase: FW415_20470.

[UDP-GalNAcA biosynthesis, UDP-GlcNAc => UDP-GalNAcA (module M01036, partly present)]
1) UDP-N-acetyl-alpha-D-glucosamine <=> UDP-N-acetyl-2-amino-2-deoxy-D-glucuronate. UDP-N-acetyl-alpha-D-glucosamine + 2 NAD+ + H2O <=> UDP-N-acetyl-2-amino-2-deoxy-D-glucuronate + 2 NADH + 2 H+ (R00421, EC 1.1.1.136). Catalysed by UDP-N-acetyl-D-glucosamine/UDP-N-acetyl-D-galactosamine dehydrogenase: FW415_02260.
2) UDP-N-acetyl-2-amino-2-deoxy-D-glucuronate <=> UDP-N-acetyl-D-galactosaminuronic acid. Reaction R08706. No gene is listed for this step.
3) From the substrate of step 1: UDP-N-acetyl-alpha-D-glucosamine <=> UDP-N-acetyl-D-galactosamine. Reaction R00418. No gene is listed for this step.
4) UDP-N-acetyl-D-galactosamine <=> UDP-N-acetyl-D-galactosaminuronic acid. UDP-N-acetyl-D-galactosamine + 2 NAD+ + H2O <=> UDP-N-acetyl-D-galactosaminuronic acid + 2 NADH + 2 H+ (R06894, EC 1.1.1.-). Catalysed by UDP-N-acetyl-D-glucosamine/UDP-N-acetyl-D-galactosamine dehydrogenase: FW415_02260.

[Further reactions]
  Delta7-Avenasterol <=> 5-Dehydroavenasterol. Delta7-Avenasterol + 2 Ferrocytochrome b5 + Oxygen + 2 H+ <=> 5-Dehydroavenasterol + 2 Ferricytochrome b5 + 2 H2O (R07486, EC 1.14.19.20). Catalysed by Delta7-sterol 5-desaturase: FW415_01355.
  Episterol <=> 5-Dehydroepisterol. Episterol + 2 Ferrocytochrome b5 + Oxygen + 2 H+ <=> 5-Dehydroepisterol + 2 Ferricytochrome b5 + 2 H2O (R07491, EC 1.14.19.20). Catalysed by Delta7-sterol 5-desaturase: FW415_01355.
  3-Oxopropanoate <=> 3-Hydroxypropanoate. 3-Hydroxypropanoate + NADP+ <=> 3-Oxopropanoate + NADPH + H+ (R09289, EC 1.1.1.-). Catalysed by 3-hydroxy acid dehydrogenase / malonic semialdehyde reductase: FW415_23805.
  3-Hydroxypropionyl-CoA <=> Propenoyl-CoA. 3-Hydroxypropionyl-CoA <=> Propenoyl-CoA + H2O (R03045, EC 4.2.1.17). Catalysed by enoyl-CoA hydratase: FW415_12535.
  Lathosterol <=> 7-Dehydrocholesterol. Lathosterol + 2 Ferrocytochrome b5 + Oxygen + 2 H+ <=> 7-Dehydrocholesterol + 2 Ferricytochrome b5 + 2 H2O (R07215, EC 1.14.19.20). Catalysed by Delta7-sterol 5-desaturase: FW415_01355.
  Catechol <=> 2-Hydroxymuconate semialdehyde. Catechol + Oxygen <=> 2-Hydroxymuconate semialdehyde (R00816, EC 1.13.11.2). Catalysed by catechol 2,3-dioxygenase: FW415_03545.
  4-Methylcatechol <=> 2-Hydroxy-5-methyl-cis,cis-muconic semialdehyde. 4-Methylcatechol + Oxygen <=> 2-Hydroxy-5-methyl-cis,cis-muconic semialdehyde (R05295, EC 1.13.11.2). Catalysed by catechol 2,3-dioxygenase: FW415_03545.
  3-Oxo-OPC8-CoA <=> OPC6-CoA. OPC6-CoA + Acetyl-CoA <=> CoA + 3-Oxo-OPC8-CoA (R07891, EC 2.3.1.16). Catalysed by acetyl-CoA acyltransferase: FW415_24445.
  3-Oxo-OPC6-CoA <=> OPC4-CoA. OPC4-CoA + Acetyl-CoA <=> CoA + 3-Oxo-OPC6-CoA (R07895, EC 2.3.1.16). Catalysed by acetyl-CoA acyltransferase: FW415_24445.
  3-Oxo-OPC4-CoA <=> (+)-7-Isojasmonic acid CoA. (+)-7-Isojasmonic acid CoA + Acetyl-CoA <=> CoA + 3-Oxo-OPC4-CoA (R07899, EC 2.3.1.16). Catalysed by acetyl-CoA acyltransferase: FW415_24445.
  (2S)-Ethylmalonyl-CoA <=> (2R)-Ethylmalonyl-CoA (R09979, EC 5.1.99.1). Catalysed by methylmalonyl-CoA/ethylmalonyl-CoA epimerase: mce.
  2-Oxoglutarate <=> L-Glutamate. L-Glutamate + NADP+ + H2O <=> 2-Oxoglutarate + Ammonia + NADPH + H+ (R00248, EC 1.4.1.13, 1.4.1.3). Catalysed by glutamate dehydrogenase (NAD(P)+): FW415_23290; glutamate synthase (NADPH) large chain: gltB (FW415_04415); glutamate synthase (NADPH) small chain: FW415_04410.
  D-Erythrose 4-phosphate + Glycerone phosphate <=> Sedoheptulose 1,7-bisphosphate. Sedoheptulose 1,7-bisphosphate <=> Glycerone phosphate + D-Erythrose 4-phosphate (R01829, EC 4.1.2.13). Catalysed by fructose-bisphosphate aldolase, class II: fbaA.
  trans-Anhydromevalonate 5-phosphate <=> Isopentenyl phosphate. trans-Anhydromevalonate 5-phosphate <=> Isopentenyl phosphate + CO2 (R12895, EC 4.1.1.126). Catalysed by flavin prenyltransferase: FW415_21875.
  5-Oxopentanoate <=> Glutarate. 5-Oxopentanoate + NAD+ + H2O <=> Glutarate + NADH + H+ (R02401, EC 1.2.1.20). Catalysed by succinate-semialdehyde dehydrogenase / glutarate-semialdehyde dehydrogenase: FW415_10485.
  Glutaryl-CoA <=> Crotonoyl-CoA. Glutaryl-CoA + Electron-transferring flavoprotein <=> Crotonoyl-CoA + Reduced electron-transferring flavoprotein + CO2 (R02488, EC 1.3.8.6). Catalysed by glutaryl-CoA dehydrogenase: FW415_11995, FW415_12205.
  1,4-Dihydroxy-2-naphthoyl-CoA <=> 1,4-Dihydroxy-2-naphthoate. 1,4-Dihydroxy-2-naphthoyl-CoA + H2O <=> 1,4-Dihydroxy-2-naphthoate + CoA (R07262, EC 3.1.2.28). Catalysed by 1,4-dihydroxy-2-naphthoyl-CoA hydrolase: FW415_12915.
  L-2-Aminoadipate 6-semialdehyde <=> L-2-Aminoadipate (R13037). Catalysed by L-aminoadipate-semialdehyde dehydrogenase: FW415_17705.
  Uridine <=> alpha-D-Ribose 1-phosphate. Uridine + Orthophosphate <=> Uracil + alpha-D-Ribose 1-phosphate (R01876, EC 2.4.2.3). Catalysed by uridine phosphorylase: FW415_14990.
  Demethylmenaquinol <=> Menaquinol. Demethylmenaquinol + S-Adenosyl-L-methionine <=> Menaquinol + S-Adenosyl-L-homocysteine (R09736, EC 2.1.1.163). Catalysed by demethylmenaquinone methyltransferase / 2-methoxy-6-polyprenyl-1,4-benzoquinol methylase: ubiE (FW415_00950).
  4-Hydroxybenzoate + all-trans-Polyprenyl diphosphate <=> 4-Hydroxy-3-polyprenylbenzoate. all-trans-Polyprenyl diphosphate + 4-Hydroxybenzoate <=> 4-Hydroxy-3-polyprenylbenzoate + Diphosphate (R05000, EC 2.5.1.39). Catalysed by 4-hydroxybenzoate polyprenyltransferase: FW415_11275.
  4-Hydroxy-3-polyprenylbenzoate <=> 2-Polyprenylphenol. 2-Polyprenylphenol + CO2 <=> 4-Hydroxy-3-polyprenylbenzoate (R04985, EC 4.1.1.98). Catalysed by 4-hydroxy-3-polyprenylbenzoate decarboxylase: FW415_18160; flavin prenyltransferase: FW415_21875.
  2-Methoxy-6-all-trans-polyprenyl-1,4-benzoquinol <=> 5-Methoxy-2-methyl-3-(all-trans-polyprenyl)benzene-1,4-diol. S-Adenosyl-L-methionine + 2-Methoxy-6-all-trans-polyprenyl-1,4-benzoquinol <=> S-Adenosyl-L-homocysteine + 5-Methoxy-2-methyl-3-(all-trans-polyprenyl)benzene-1,4-diol (R09737, EC 2.1.1.201). Catalysed by demethylmenaquinone methyltransferase / 2-methoxy-6-polyprenyl-1,4-benzoquinol methylase: ubiE.
